One subsystem of Path2Models BMID000000141811, a genome-scale metabolic model of Bacillus coagulans 36D1: 30 reactions and 41 genes.
The model assigns no subsystems; reactions are grouped by the KEGG pathway of their KEGG reaction, so a group may be only a fragment of its pathway. Arrows are two-way because the pipeline did not curate directions.

1. ATP:L-aspartate 4-phosphotransferase, EC 2.7.2.4
   ATP + L-aspartate(1-) <=> 4-phosphonato-L-aspartic acid(2-) + ADP  (intracellular)
   Genes: Bcoa_0001 or Bcoa_2583 or MetaCyc_GH5A_2549_MONOMER

2. L-Aspartate-4-semialdehyde:NADP+ oxidoreductase (phosphorylating), EC 1.2.1.11
   H(+) + 4-phosphonato-L-aspartic acid(2-) + NADPH <=> L-aspartate 4-semialdehyde + NADP(+) + phosphate  (intracellular)
   Genes: Bcoa_0002 or MetaCyc_GH5A_2_MONOMER

3. L-Homoserine:NAD+ oxidoreductase, EC 1.1.1.3
   H(+) + NADH(2-) + L-aspartate 4-semialdehyde <=> L-homoserine zwitterion + NAD(+)  (intracellular)
   Genes: Bcoa_0486 or Bcoa_0629

4. L-homoserine:NADP+ oxidoreductase, EC 1.1.1.3
   H(+) + L-aspartate 4-semialdehyde + NADPH <=> L-homoserine zwitterion + NADP(+)  (intracellular)
   Genes: Bcoa_0486 or Bcoa_0629 or MetaCyc_GH5A_485_MONOMER or MetaCyc_GH5A_626_MONOMER

5. Succinyl-CoA:L-homoserine O-succinyltransferase, EC 2.3.1.46
   CoA + O-succinyl-L-homoserinate(1-) <=> L-homoserine zwitterion + succinyl-CoA(5-)  (intracellular)
   Genes: Bcoa_0534

6. 3-Mercaptolactate:NAD+ oxidoreductase, EC 1.1.1.27
   H(+) + NADH(2-) + 3-mercaptopyruvate <=> NAD(+) + 3-Mercaptolactate  (intracellular)
   Genes: Bcoa_0653 or Bcoa_3093

7. Methylthioadenosine methylthioribohydrolase, EC 3.2.2.16, 3.2.2.9
   adenine + 5-S-methyl-5-thio-alpha-D-ribofuranose <=> 5'-S-methyl-5'-thioadenosine + H2O  (intracellular)
   Genes: Bcoa_2713

8. L-cystathionine L-homocysteine-lyase (deaminating; pyruvate-forming), EC 4.4.1.8
   H2O + L-cystathionine dizwitterion <=> homocysteine zwitterion + NH4(+) + pyruvate  (intracellular)
   Genes: Bcoa_0682 or Bcoa_0976 or Bcoa_1961 or MetaCyc_GH5A_1933_MONOMER

9. 5-Methyltetrahydrofolate:L-homocysteine S-methyltransferase, EC 2.1.1.13, 2.1.1.14
   L-methionine zwitterion + (6S)-5,6,7,8-tetrahydrofolate <=> homocysteine zwitterion + 5-methyltetrahydrofolate(2-)  (intracellular)
   Genes: Bcoa_0889 or Bcoa_0890 or Bcoa_1696 or MetaCyc_GH5A_285_MONOMER or MetaCyc_GH5A_885_MONOMER or MetaCyc_GH5A_2019_MONOMER

10. 5-Methyltetrahydropteroyltri-L-glutamate:L-homocysteine S-methyltransferase, EC 2.1.1.14
   homocysteine zwitterion + 5-methyltetrahydropteroyltri-L-glutamate(4-) <=> tetrahydropteroyltri-L-glutamate(4-) + L-methionine zwitterion  (intracellular)
   Genes: Bcoa_1696 or Bcoa_0889 or Bcoa_0890 or MetaCyc_GH5A_285_MONOMER or MetaCyc_GH5A_885_MONOMER or MetaCyc_GH5A_1673_MONOMER or MetaCyc_GH5A_2019_MONOMER

11. ATP:L-methionine S-adenosyltransferase, EC 2.5.1.6
   H2O + ATP + L-methionine zwitterion <=> diphosphate(3-) + S-adenosyl-L-methionine + phosphate  (intracellular)
   Genes: Bcoa_2418 or MetaCyc_GH5A_2384_MONOMER

12. S-Adenosyl-L-methionine:L-homocysteine S-methyltransferase, EC 2.1.1.-, 2.1.1.10
   H(+) + S-adenosyl-L-homocysteine + L-methionine zwitterion <=> homocysteine zwitterion + S-adenosyl-L-methionine  (intracellular)
   Genes: Bcoa_0890 or Bcoa_0889 or Bcoa_1696 or MetaCyc_GH5A_886_MONOMER

13. S-(5-deoxy-D-ribos-5-yl)-L-homocysteine homocysteine-lyase [(4S)-4,5-dihydroxypentan-2,3-dione-forming], EC 4.4.1.21
   homocysteine zwitterion + (S)-4,5-dihydroxypentane-2,3-dione <=> S-(5-deoxy-D-ribos-5-yl)-L-homocysteine zwitterion  (intracellular)
   Genes: Bcoa_1959 or MetaCyc_GH5A_1931_MONOMER

14. S-Adenosyl-L-homocysteine homocysteinylribohydrolase, EC 3.2.2.9
   adenine + S-(5-deoxy-D-ribos-5-yl)-L-homocysteine zwitterion <=> S-adenosyl-L-homocysteine + H2O  (intracellular)
   Genes: Bcoa_2713 or MetaCyc_GH5A_2678_MONOMER

15. O4-succinyl-L-homoserine:hydrogen sulfide S-(3-amino-3-carboxypropyl)transferase, EC 2.5.1.-, 2.5.1.48, 4.2.99.9
   O-succinyl-L-homoserinate(1-) + hydrogen sulfide <=> homocysteine zwitterion + succinate(2-)  (intracellular)
   Genes: Bcoa_0683

16. O-acetyl-L-homoserine acetate-lyase (L-homocysteine forming), EC 2.5.1.49
   H(+) + thioredoxin + trioxidosulfanidosulfate(1-) + O-acetyl-L-homoserine zwitterion <=> homocysteine zwitterion + thioredoxin disulfide + acetate + HSO(3)(-)  (intracellular)
   Genes: Bcoa_0683 or Bcoa_0487

17. O3-acetyl-L-serine:hydrogen-sulfide 2-amino-2-carboxyethyltransferase, EC 2.5.1.47, 2.5.1.49, 2.5.1.65, 4.2.99.8
   acetate + L-cysteine zwitterion <=> O-acetyl-L-serine zwitterion + hydrogen sulfide  (intracellular)
   Genes: Bcoa_1225 or Bcoa_1960 or MetaCyc_GH5A_1212_MONOMER

18. acetyl-CoA:L-serine O-acetyltransferase, EC 2.3.1.30
   CoA + O-acetyl-L-serine zwitterion <=> acetyl-CoA(4-) + L-serine  (intracellular)
   Genes: Bcoa_1187 or MetaCyc_GH5A_1180_MONOMER

19. L-Serine hydro-lyase, EC 4.3.1.17
   2-aminoacrylic acid + H2O <=> L-serine  (intracellular)
   Genes: Bcoa_0094 or Bcoa_0095

20. L-Cysteine hydrogen-sulfide-lyase (deaminating; pyruvate-forming), EC 4.1.99.1, 4.4.1.1, 4.4.1.8
   H2O + L-cysteine zwitterion <=> H(+) + NH4(+) + pyruvate + hydrogen sulfide  (intracellular)
   Genes: Bcoa_0682 or Bcoa_0976 or Bcoa_1961

21. O-acetyl-L-homoserine:hydrogen sulfide S-(3-amino-3-carboxypropyl)transferase, EC 2.5.1.49, 4.2.99.10, 4.2.99.8
   O-acetyl-L-homoserine zwitterion + hydrogen sulfide <=> homocysteine zwitterion + acetate  (intracellular)
   Genes: Bcoa_0487 or Bcoa_0683

22. O-Acetyl-L-homoserine succinate-lyase (adding cysteine), EC 2.5.1.48, 2.5.1.49, 4.2.99.9
   H(+) + acetate + L-cystathionine dizwitterion <=> L-cysteine zwitterion + O-acetyl-L-homoserine zwitterion  (intracellular)
   Genes: Bcoa_0683

23. L-cysteine:2-oxoglutarate aminotransferase, EC 2.6.1.1
   2-oxoglutarate + L-cysteine zwitterion <=> 3-mercaptopyruvate + glutamate(1-)  (intracellular)
   Genes: Bcoa_0576 or Bcoa_2989

24. L-Cysteine:2-oxoglutarate aminotransferase, EC 2.6.1.1, 2.6.1.3
   2-oxoglutarate + L-cysteine zwitterion <=> 3-mercaptopyruvate + L-glutamate  (intracellular)
   Genes: Bcoa_0576 or Bcoa_2989

25. L-cysteate:2-oxoglutarate aminotransferase, EC 2.6.1.1
   2-oxoglutarate + L-cysteate(1-) <=> 3-sulfonatopyruvate(2-) + L-glutamate  (intracellular)
   Genes: Bcoa_0576 or Bcoa_2989

26. 3-sulfino-L-alanine:2-oxoglutarate aminotransferase, EC 2.6.1.-, 2.6.1.1
   2-oxoglutarate + 3-sulfino-L-alanine <=> 3-sulfinyl-pyruvate + L-glutamate  (intracellular)
   Genes: Bcoa_0576 or Bcoa_2989

27. O-Succinyl-L-homoserine succinate-lyase (adding cysteine), EC 2.5.1.48, 4.2.99.9
   H(+) + succinate(2-) + L-cystathionine dizwitterion <=> L-cysteine zwitterion + O-succinyl-L-homoserinate(1-)  (intracellular)
   Genes: Bcoa_0683 or MetaCyc_GH5A_1933_MONOMER

28. O-Succinyl-L-homoserine succinate-lyase (deaminating; 2-oxobutanoate-forming), EC 2.5.1.48, 4.2.99.9
   H(+) + H2O + O-succinyl-L-homoserinate(1-) <=> 2 H(+) + NH4(+) + 2-oxobutanoate + succinate(2-)  (intracellular)
   Genes: Bcoa_0683

29. L-Cystine L-Cysteine-lyase (deaminating), EC 4.4.1.1, 4.4.1.8
   H2O + L-cystine zwitterion <=> NH4(+) + pyruvate + 3-disulfanyl-L-alanine zwitterion  (intracellular)
   Genes: Bcoa_0682 or Bcoa_0976 or Bcoa_1961

30. Trimethylaminoacetate:L-homosysteine S-methyltransferase, EC 2.1.1.5
   homocysteine zwitterion + betaine <=> N,N-dimethylglycine zwitterion + L-methionine zwitterion  (intracellular)
   Genes: Bcoa_0889 or Bcoa_0890 or Bcoa_1696

Subsystem: Cysteine and methionine metabolism